Pathway: Biosynthesis of nucleotide sugars - Nocardioides lacus
KEGG pathway nlb01250
Organism: Nocardioides lacus (Prokaryotes > Bacteria > Actinomycetota > Nocardioides)
Genes are placed on KEGG's reference pathway by orthology. The organism may not use every step.
Only part of this genome's gene assignments is listed here.
Class: Pathway map

UDP-GlcNAc biosynthesis, prokaryotes, Fru-6P => UDP-GlcNAc (module M00909, complete in this genome):
(1) D-Fructose 6-phosphate => D-Glucosamine 6-phosphate. L-Glutamine + D-Fructose 6-phosphate <=> L-Glutamate + D-Glucosamine 6-phosphate (R00768, EC 2.6.1.16). Catalysed by glutamine---fructose-6-phosphate transaminase (isomerizing): glmS (P5P86_05430).
(2) D-Glucosamine 6-phosphate => alpha-D-Glucosamine 1-phosphate. Reaction R02060.
(3) alpha-D-Glucosamine 1-phosphate => N-Acetyl-alpha-D-glucosamine 1-phosphate. Acetyl-CoA + alpha-D-Glucosamine 1-phosphate <=> CoA + N-Acetyl-alpha-D-glucosamine 1-phosphate (R05332, EC 2.3.1.157). Catalysed by bifunctional UDP-N-acetylglucosamine pyrophosphorylase / glucosamine-1-phosphate N-acetyltransferase: glmU (P5P86_17720).
(4) N-Acetyl-alpha-D-glucosamine 1-phosphate => UDP-N-acetyl-alpha-D-glucosamine. UTP + N-Acetyl-alpha-D-glucosamine 1-phosphate <=> Diphosphate + UDP-N-acetyl-alpha-D-glucosamine (R00416, EC 2.7.7.23). Catalysed by bifunctional UDP-N-acetylglucosamine pyrophosphorylase / glucosamine-1-phosphate N-acetyltransferase: glmU.

UDP-Glc biosynthesis, Glc => UDP-Glc (module M00549, complete in this genome):
(1) alpha-D-Glucose => alpha-D-Glucose 6-phosphate. ATP + alpha-D-Glucose <=> ADP + alpha-D-Glucose 6-phosphate (R01786, EC 2.7.1.2). Catalysed by glucokinase: P5P86_13825.
(2) alpha-D-Glucose 6-phosphate => D-Glucose 1-phosphate. D-Glucose 1-phosphate <=> alpha-D-Glucose 6-phosphate (R00959, EC 5.4.2.2). Catalysed by phosphoglucomutase: pgm (P5P86_00515).
(3) D-Glucose 1-phosphate => UDP-glucose. Reaction R00289.

ADP-LDmanHep biosynthesis, sedoheptulose-7P => ADP-LDmanHep (module M00064, partly present):
(1) Sedoheptulose 7-phosphate <=> D-glycero-beta-D-manno-Heptose 7-phosphate (R05645, EC 5.3.1.28). Catalysed by D-sedoheptulose 7-phosphate isomerase: P5P86_04105.
(2) D-glycero-beta-D-manno-Heptose 7-phosphate => D-glycero-beta-D-manno-Heptose 1,7-bisphosphate. ATP + D-glycero-beta-D-manno-Heptose 7-phosphate <=> ADP + D-glycero-beta-D-manno-Heptose 1,7-bisphosphate (R05646, EC 2.7.1.167). Catalysed by D-beta-D-heptose 7-phosphate kinase / D-beta-D-heptose 1-phosphate adenosyltransferase: rfaE2 (P5P86_04110).
(3) D-glycero-beta-D-manno-Heptose 1,7-bisphosphate => D-glycero-beta-D-manno-Heptose 1-phosphate. Reaction R05647.
(4) D-glycero-beta-D-manno-Heptose 1-phosphate => ADP-D-glycero-beta-D-manno-heptose. ATP + D-glycero-beta-D-manno-Heptose 1-phosphate <=> Diphosphate + ADP-D-glycero-beta-D-manno-heptose (R05644, EC 2.7.7.70). Catalysed by D-beta-D-heptose 7-phosphate kinase / D-beta-D-heptose 1-phosphate adenosyltransferase: rfaE2.
(5) ADP-D-glycero-beta-D-manno-heptose => ADP-L-glycero-beta-D-manno-heptose. Reaction R05176.

Further reactions:
* D-Mannose 6-phosphate <=> D-Mannose 1-phosphate (R01818, EC 5.4.2.8). Catalysed by phosphomannomutase: P5P86_16255, P5P86_17290.
* Sedoheptulose 7-phosphate <=> D-glycero-alpha-D-manno-Heptose 7-phosphate (R09769, EC 5.3.1.28). Catalysed by D-sedoheptulose 7-phosphate isomerase: P5P86_04105.
* alpha-D-Galactose => alpha-D-Galactose 1-phosphate. ATP + alpha-D-Galactose <=> ADP + alpha-D-Galactose 1-phosphate (R01092, EC 2.7.1.6). Catalysed by galactokinase: galK (P5P86_00615), galK (P5P86_15680).
* alpha-D-Glucose 6-phosphate <=> D-Fructose 6-phosphate (R13199, EC 5.3.1.9). Catalysed by glucose-6-phosphate isomerase: pgi (P5P86_13055).

Modules complete in this genome:
* UDP-Glc biosynthesis, Glc => UDP-Glc (M00549)
* UDP-Gal biosynthesis, Gal => UDP-Gal (M00554)
* UDP-GlcNAc biosynthesis, prokaryotes, Fru-6P => UDP-GlcNAc (M00909)
* UDP-MurNAc biosynthesis, Fru-6P => UDP-MurNAc (M00995)
